Model Exported from COBRA Toolbox (duartetorreserick/Genome-scale_metabolic_reconstruction): homolactic fermentation
Organism: an organism or community that the file does not name
8 reactions and 44 genes.
The model file names no subsystems; reactions are grouped by the subsystem or pathway that their identifiers have in BiGG, VMH, KEGG or MetaCyc, so a group may be only a fragment of its pathway.

- ATP + D-glucopyranose -> H+ + ADP + D-glucopyranose 6-phosphate in the cytosol. ATP:D-glucose 6-phosphotransferase (EC 2.7.1.1, 2.7.1.2), encoded by G_PHVUL.003G231300 [PHVUL.003G231300] or G_PHVUL.011G023700 [PHVUL.011G023700] or G_PHVUL.001G007000 [PHVUL.001G007000] or G_PHVUL.002G034000 [PHVUL.002G034000].
- D-glucopyranose 6-phosphate <-> beta-D-fructofuranose 6-phosphate in the cytosol. beta-D-Glucose 6-phosphate ketol-isomerase (EC 5.3.1.9), encoded by G_PHVUL.009G057500 [PHVUL.009G057500] or G_PHVUL.009G143550 [PHVUL.009G143550] or G_PHVUL.008G180200 [PHVUL.008G180200] or G_PHVUL.004G023500 [PHVUL.004G023500].
- H+ + ADP + phosphoenolpyruvate -> ATP + pyruvate in the cytosol. ATP:pyruvate O2-phosphotransferase (EC 2.7.1.40), encoded by G_PHVUL.010G076400 [PHVUL.010G076400] or G_PHVUL.004G000800 [PHVUL.004G000800] or G_PHVUL.004G078400 [PHVUL.004G078400] or G_PHVUL.004G101700 [PHVUL.004G101700] or G_PHVUL.007G047600 [PHVUL.007G047600] or G_PHVUL.007G110900 [PHVUL.007G110900] or G_PHVUL.007G077700 [PHVUL.007G077700] or G_PHVUL.007G224500 [PHVUL.007G224500] or G_PHVUL.007G106100 [PHVUL.007G106100] or G_PHVUL.007G244900 [PHVUL.007G244900] or G_PHVUL.001G185200 [PHVUL.001G185200] or G_PHVUL.002G005600 [PHVUL.002G005600] or G_PHVUL.002G101300 [PHVUL.002G101300].
- 2-phospho-D-glycerate <-> 3-phospho-D-glycerate in the cytosol. 2-Phospho-D-glycerate 2,3-phosphomutase (EC 5.4.2.11), encoded by G_PHVUL.002G261600 [PHVUL.002G261600] or G_PHVUL.007G182800 [PHVUL.007G182800] or G_PHVUL.004G070300 [PHVUL.004G070300] or G_PHVUL.008G171600 [PHVUL.008G171600] or G_PHVUL.009G029000 [PHVUL.009G029000].
- ATP + 3-phospho-D-glycerate <-> ADP + 3-phospho-D-glyceroyl-phosphate in the cytosol. ATP:3-phospho-D-glycerate 1-phosphotransferase (EC 2.7.2.3), encoded by G_PHVUL.005G050800 [PHVUL.005G050800] or G_PHVUL.005G050700 [PHVUL.005G050700] or G_PHVUL.004G065300 [PHVUL.004G065300].
- phosphate + NAD+ + D-glyceraldehyde 3-phosphate <-> H+ + NADH + 3-phospho-D-glyceroyl-phosphate in the cytosol. D-Glyceraldehyde-3-phosphate:NAD+ oxidoreductase(phosphorylating) (EC 1.2.1.12), encoded by G_PHVUL.009G168500 [PHVUL.009G168500] or G_PHVUL.009G168400 [PHVUL.009G168400] or G_PHVUL.005G059200 [PHVUL.005G059200] or G_PHVUL.004G057600 [PHVUL.004G057600] or G_PHVUL.004G057700 [PHVUL.004G057700] or G_PHVUL.001G098100 [PHVUL.001G098100] or G_PHVUL.001G259000 [PHVUL.001G259000].
- beta-D-fructose 1,6-bisphosphate <-> glycerone phosphate + D-glyceraldehyde 3-phosphate in the cytosol. 1,6-Diphosphofructose aldolase (EC 4.1.2.13), encoded by G_PHVUL.009G003100 [PHVUL.009G003100] or G_PHVUL.011G039100 [PHVUL.011G039100] or G_PHVUL.008G189200 [PHVUL.008G189200] or G_PHVUL.008G282000 [PHVUL.008G282000] or G_PHVUL.007G033800 [PHVUL.007G033800] or G_PHVUL.007G222900 [PHVUL.007G222900].
- D-glyceraldehyde 3-phosphate <-> glycerone phosphate in the cytosol. D-Glyceraldehyde-3-phosphate ketol-isomerase (EC 5.3.1.1), encoded by G_PHVUL.001G181000 [PHVUL.001G181000] or G_PHVUL.L005643 [PHVUL.L005643].

Genes: G_PHVUL.003G231300, G_PHVUL.011G023700, G_PHVUL.001G007000, G_PHVUL.002G034000, G_PHVUL.010G076400, G_PHVUL.004G000800, G_PHVUL.004G078400, G_PHVUL.004G101700, G_PHVUL.007G047600, G_PHVUL.007G110900, G_PHVUL.007G077700, G_PHVUL.007G224500, G_PHVUL.007G106100, G_PHVUL.007G244900, G_PHVUL.001G185200, G_PHVUL.002G005600, G_PHVUL.002G101300, G_PHVUL.009G168500, G_PHVUL.009G168400, G_PHVUL.005G059200, G_PHVUL.004G057600, G_PHVUL.004G057700, G_PHVUL.001G098100, G_PHVUL.001G259000, G_PHVUL.005G050800, G_PHVUL.005G050700, G_PHVUL.004G065300, G_PHVUL.001G181000, G_PHVUL.L005643, G_PHVUL.002G261600, G_PHVUL.007G182800, G_PHVUL.004G070300, G_PHVUL.008G171600, G_PHVUL.009G029000, G_PHVUL.009G003100, G_PHVUL.011G039100, G_PHVUL.008G189200, G_PHVUL.008G282000, G_PHVUL.007G033800, G_PHVUL.007G222900, G_PHVUL.009G057500, G_PHVUL.009G143550, G_PHVUL.008G180200, G_PHVUL.004G023500